Reactions with no subsystem in an organism or community that the file does not name (part 48 of 174)
Subsystem of irreversible_cochliobolus_maize_leaf_community (niazchebuet/mazie_CH), a genome-scale metabolic model of an organism or community that the file does not name. It holds 3767 reactions and 3447 genes.

1211. (rev) (MR00161[c]_REV)
   5-L-Glutamyl-L-Amino-Acid + Peptides -> Amino-Acids-20 + (5-L-Glutamyl)-Peptide  (cytosol)
   Genes: GRMZM2G353213 or GRMZM2G004957 or GRMZM2G353213 or GRMZM2G091419 or GRMZM2G353213 or GRMZM2G061156 or GRMZM2G353213 or GRMZM2G114394 or GRMZM2G353213 or GRMZM2G476049 or GRMZM2G353213 or GRMZM2G099452 or GRMZM2G353213 or GRMZM2G097043 or GRMZM2G353213 or GRMZM2G390489 or GRMZM2G353213 or GRMZM2G055585 or GRMZM2G353213 or GRMZM2G080825 or GRMZM2G353213 or AC198700.2_FGP004 or GRMZM2G353213 or GRMZM2G703211 or GRMZM2G353213 or GRMZM2G118063 or GRMZM2G353213 or GRMZM2G017856 or GRMZM2G353213 or GRMZM2G063478 or GRMZM2G353213 or GRMZM5G863550 or GRMZM2G353213 or GRMZM2G341698 or GRMZM2G353213 or GRMZM2G095115 or GRMZM2G353213 or GRMZM2G139600 or GRMZM2G353213 or GRMZM2G416622 or GRMZM2G353213 or GRMZM2G128333 or GRMZM2G353213 or GRMZM2G063672 or GRMZM2G353213 or GRMZM2G050003 or GRMZM2G353213 or GRMZM2G031724 or GRMZM2G353213 or GRMZM2G105682 or GRMZM2G353213 or GRMZM5G868168 or GRMZM2G353213 or GRMZM2G177142 or GRMZM2G353213 or GRMZM2G153666 or GRMZM2G353213 or GRMZM2G310758 or GRMZM2G353213 or GRMZM2G069016 or GRMZM2G353213 or GRMZM2G141461 or GRMZM2G353213 or GRMZM2G381739 or GRMZM2G353213 or GRMZM2G414621 or GRMZM2G353213 or ocl5a or GRMZM2G353213 or GRMZM2G151444 or GRMZM2G353213 or GRMZM2G022679 or GRMZM2G353213 or GRMZM2G152057 or GRMZM2G353213 or GRMZM2G064473 or GRMZM2G353213 or GRMZM5G848138 or GRMZM2G353213 or GRMZM2G065073 or GRMZM2G353213 or GRMZM2G169704 or GRMZM2G004957 or GRMZM2G091419 or GRMZM2G004957 or GRMZM2G061156 or GRMZM2G004957 or GRMZM2G114394 or GRMZM2G004957 or GRMZM2G476049 or GRMZM2G004957 or GRMZM2G099452 or GRMZM2G004957 or GRMZM2G097043 or GRMZM2G004957 or GRMZM2G390489 or GRMZM2G004957 or GRMZM2G055585 or GRMZM2G004957 or GRMZM2G080825 or GRMZM2G004957 or AC198700.2_FGP004 or GRMZM2G004957 or GRMZM2G703211 or GRMZM2G004957 or GRMZM2G118063 or GRMZM2G004957 or GRMZM2G017856 or GRMZM2G004957 or GRMZM2G063478 or GRMZM2G004957 or GRMZM5G863550 or GRMZM2G004957 or GRMZM2G341698 or GRMZM2G004957 or GRMZM2G095115 or GRMZM2G004957 or GRMZM2G139600 or GRMZM2G004957 or GRMZM2G416622 or GRMZM2G004957 or GRMZM2G128333 or GRMZM2G004957 or GRMZM2G063672 or GRMZM2G004957 or GRMZM2G050003 or GRMZM2G004957 or GRMZM2G031724 or GRMZM2G004957 or GRMZM2G105682 or GRMZM2G004957 or GRMZM5G868168 or GRMZM2G004957 or GRMZM2G177142 or GRMZM2G004957 or GRMZM2G153666 or GRMZM2G004957 or GRMZM2G310758 or GRMZM2G004957 or GRMZM2G069016 or GRMZM2G004957 or GRMZM2G141461 or GRMZM2G004957 or GRMZM2G381739 or GRMZM2G004957 or GRMZM2G414621 or GRMZM2G004957 or ocl5a or GRMZM2G004957 or GRMZM2G151444 or GRMZM2G004957 or GRMZM2G022679 or GRMZM2G004957 or GRMZM2G152057 or GRMZM2G004957 or GRMZM2G064473 or GRMZM2G004957 or GRMZM5G848138 or GRMZM2G004957 or GRMZM2G065073 or GRMZM2G004957 or GRMZM2G169704 or GRMZM2G091419 or GRMZM2G061156 or GRMZM2G091419 or GRMZM2G114394 or GRMZM2G091419 or GRMZM2G476049 or GRMZM2G091419 or GRMZM2G099452 or GRMZM2G091419 or GRMZM2G097043 or GRMZM2G091419 or GRMZM2G390489 or GRMZM2G091419 or GRMZM2G055585 or GRMZM2G091419 or GRMZM2G080825 or GRMZM2G091419 or AC198700.2_FGP004 or GRMZM2G091419 or GRMZM2G703211 or GRMZM2G091419 or GRMZM2G118063 or GRMZM2G091419 or GRMZM2G017856 or GRMZM2G091419 or GRMZM2G063478 or GRMZM2G091419 or GRMZM5G863550 or GRMZM2G091419 or GRMZM2G341698 or GRMZM2G091419 or GRMZM2G095115 or GRMZM2G091419 or GRMZM2G139600 or GRMZM2G091419 or GRMZM2G416622 or GRMZM2G091419 or GRMZM2G128333 or GRMZM2G091419 or GRMZM2G063672 or GRMZM2G091419 or GRMZM2G050003 or GRMZM2G091419 or GRMZM2G031724 or GRMZM2G091419 or GRMZM2G105682 or GRMZM2G091419 or GRMZM5G868168 or GRMZM2G091419 or GRMZM2G177142 or GRMZM2G091419 or GRMZM2G153666 or GRMZM2G091419 or GRMZM2G310758 or GRMZM2G091419 or GRMZM2G069016 or GRMZM2G091419 or GRMZM2G141461 or GRMZM2G091419 or GRMZM2G381739 or GRMZM2G091419 or GRMZM2G414621 or GRMZM2G091419 or ocl5a or GRMZM2G091419 or GRMZM2G151444 or GRMZM2G091419 or GRMZM2G022679 or GRMZM2G091419 or GRMZM2G152057 or GRMZM2G091419 or GRMZM2G064473 or GRMZM2G091419 or GRMZM5G848138 or GRMZM2G091419 or GRMZM2G065073 or GRMZM2G091419 or GRMZM2G169704 or GRMZM2G061156 or GRMZM2G114394 or GRMZM2G061156 or GRMZM2G476049 or GRMZM2G061156 or GRMZM2G099452 or GRMZM2G061156 or GRMZM2G097043 or GRMZM2G061156 or GRMZM2G390489 or GRMZM2G061156 or GRMZM2G055585 or GRMZM2G061156 or GRMZM2G080825 or GRMZM2G061156 or AC198700.2_FGP004 or GRMZM2G061156 or GRMZM2G703211 or GRMZM2G061156 or GRMZM2G118063 or GRMZM2G061156 or GRMZM2G017856 or GRMZM2G061156 or GRMZM2G063478 or GRMZM2G061156 or GRMZM5G863550 or GRMZM2G061156 or GRMZM2G341698 or GRMZM2G061156 or GRMZM2G095115 or GRMZM2G061156 or GRMZM2G139600 or GRMZM2G061156 or GRMZM2G416622 or GRMZM2G061156 or GRMZM2G128333 or GRMZM2G061156 or GRMZM2G063672 or GRMZM2G061156 or GRMZM2G050003 or GRMZM2G061156 or GRMZM2G031724 or GRMZM2G061156 or GRMZM2G105682 or GRMZM2G061156 or GRMZM5G868168 or GRMZM2G061156 or GRMZM2G177142 or GRMZM2G061156 or GRMZM2G153666 or GRMZM2G061156 or GRMZM2G310758 or GRMZM2G061156 or GRMZM2G069016 or GRMZM2G061156 or GRMZM2G141461 or GRMZM2G061156 or GRMZM2G381739 or GRMZM2G061156 or GRMZM2G414621 or GRMZM2G061156 or ocl5a or GRMZM2G061156 or GRMZM2G151444 or GRMZM2G061156 or GRMZM2G022679 or GRMZM2G061156 or GRMZM2G152057 or GRMZM2G061156 or GRMZM2G064473 or GRMZM2G061156 or GRMZM5G848138 or GRMZM2G061156 or GRMZM2G065073 or GRMZM2G061156 or GRMZM2G169704 or GRMZM2G114394 or GRMZM2G476049 or GRMZM2G114394 or GRMZM2G099452 or GRMZM2G114394 or GRMZM2G097043 or GRMZM2G114394 or GRMZM2G390489 or GRMZM2G114394 or GRMZM2G055585 or GRMZM2G114394 or GRMZM2G080825 or GRMZM2G114394 or AC198700.2_FGP004 or GRMZM2G114394 or GRMZM2G703211 or GRMZM2G114394 or GRMZM2G118063 or GRMZM2G114394 or GRMZM2G017856 or GRMZM2G114394 or GRMZM2G063478 or GRMZM2G114394 or GRMZM5G863550 or GRMZM2G114394 or GRMZM2G341698 or GRMZM2G114394 or GRMZM2G095115 or GRMZM2G114394 or GRMZM2G139600 or GRMZM2G114394 or GRMZM2G416622 or GRMZM2G114394 or GRMZM2G128333 or GRMZM2G114394 or GRMZM2G063672 or GRMZM2G114394 or GRMZM2G050003 or GRMZM2G114394 or GRMZM2G031724 or GRMZM2G114394 or GRMZM2G105682 or GRMZM2G114394 or GRMZM5G868168 or GRMZM2G114394 or GRMZM2G177142 or GRMZM2G114394 or GRMZM2G153666 or GRMZM2G114394 or GRMZM2G310758 or GRMZM2G114394 or GRMZM2G069016 or GRMZM2G114394 or GRMZM2G141461 or GRMZM2G114394 or GRMZM2G381739 or GRMZM2G114394 or GRMZM2G414621 or GRMZM2G114394 or ocl5a or GRMZM2G114394 or GRMZM2G151444 or GRMZM2G114394 or GRMZM2G022679 or GRMZM2G114394 or GRMZM2G152057 or GRMZM2G114394 or GRMZM2G064473 or GRMZM2G114394 or GRMZM5G848138 or GRMZM2G114394 or GRMZM2G065073 or GRMZM2G114394 or GRMZM2G169704 or GRMZM2G476049 or GRMZM2G099452 or GRMZM2G476049 or GRMZM2G097043 or GRMZM2G476049 or GRMZM2G390489 or GRMZM2G476049 or GRMZM2G055585 or GRMZM2G476049 or GRMZM2G080825 or GRMZM2G476049 or AC198700.2_FGP004 or GRMZM2G476049 or GRMZM2G703211 or GRMZM2G476049 or GRMZM2G118063 or GRMZM2G476049 or GRMZM2G017856 or GRMZM2G476049 or GRMZM2G063478 or GRMZM2G476049 or GRMZM5G863550 or GRMZM2G476049 or GRMZM2G341698 or GRMZM2G476049 or GRMZM2G095115 or GRMZM2G476049 or GRMZM2G139600 or GRMZM2G476049 or GRMZM2G416622 or GRMZM2G476049 or GRMZM2G128333 or GRMZM2G476049 or GRMZM2G063672 or GRMZM2G476049 or GRMZM2G050003 or GRMZM2G476049 or GRMZM2G031724 or GRMZM2G476049 or GRMZM2G105682 or GRMZM2G476049 or GRMZM5G868168 or GRMZM2G476049 or GRMZM2G177142 or GRMZM2G476049 or GRMZM2G153666 or GRMZM2G476049 or GRMZM2G310758 or GRMZM2G476049 or GRMZM2G069016 or GRMZM2G476049 or GRMZM2G141461 or GRMZM2G476049 or GRMZM2G381739 or GRMZM2G476049 or GRMZM2G414621 or GRMZM2G476049 or ocl5a or GRMZM2G476049 or GRMZM2G151444 or GRMZM2G476049 or GRMZM2G022679 or GRMZM2G476049 or GRMZM2G152057 or GRMZM2G476049 or GRMZM2G064473 or GRMZM2G476049 or GRMZM5G848138 or GRMZM2G476049 or GRMZM2G065073 or GRMZM2G476049 or GRMZM2G169704 or GRMZM2G099452 or GRMZM2G097043 or GRMZM2G099452 or GRMZM2G390489 or GRMZM2G099452 or GRMZM2G055585 or GRMZM2G099452 or GRMZM2G080825 or GRMZM2G099452 or AC198700.2_FGP004 or GRMZM2G099452 or GRMZM2G703211 or GRMZM2G099452 or GRMZM2G118063 or GRMZM2G099452 or GRMZM2G017856 or GRMZM2G099452 or GRMZM2G063478 or GRMZM2G099452 or GRMZM5G863550 or GRMZM2G099452 or GRMZM2G341698 or GRMZM2G099452 or GRMZM2G095115 or GRMZM2G099452 or GRMZM2G139600 or GRMZM2G099452 or GRMZM2G416622 or GRMZM2G099452 or GRMZM2G128333 or GRMZM2G099452 or GRMZM2G063672 or GRMZM2G099452 or GRMZM2G050003 or GRMZM2G099452 or GRMZM2G031724 or GRMZM2G099452 or GRMZM2G105682 or GRMZM2G099452 or GRMZM5G868168 or GRMZM2G099452 or GRMZM2G177142 or GRMZM2G099452 or GRMZM2G153666 or GRMZM2G099452 or GRMZM2G310758 or GRMZM2G099452 or GRMZM2G069016 or GRMZM2G099452 or GRMZM2G141461 or GRMZM2G099452 or GRMZM2G381739 or GRMZM2G099452 or GRMZM2G414621 or GRMZM2G099452 or ocl5a or GRMZM2G099452 or GRMZM2G151444 or GRMZM2G099452 or GRMZM2G022679 or GRMZM2G099452 or GRMZM2G152057 or GRMZM2G099452 or GRMZM2G064473 or GRMZM2G099452 or GRMZM5G848138 or GRMZM2G099452 or GRMZM2G065073 or GRMZM2G099452 or GRMZM2G169704 or GRMZM2G097043 or GRMZM2G390489 or GRMZM2G097043 or GRMZM2G055585 or GRMZM2G097043 or GRMZM2G080825 or GRMZM2G097043 or AC198700.2_FGP004 or GRMZM2G097043 or GRMZM2G703211 or GRMZM2G097043 or GRMZM2G118063 or GRMZM2G097043 or GRMZM2G017856 or GRMZM2G097043 or GRMZM2G063478 or GRMZM2G097043 or GRMZM5G863550 or GRMZM2G097043 or GRMZM2G341698 or GRMZM2G097043 or GRMZM2G095115 or GRMZM2G097043 or GRMZM2G139600 or GRMZM2G097043 or GRMZM2G416622 or GRMZM2G097043 or GRMZM2G128333 or GRMZM2G097043 or GRMZM2G063672 or GRMZM2G097043 or GRMZM2G050003 or GRMZM2G097043 or GRMZM2G031724 or GRMZM2G097043 or GRMZM2G105682 or GRMZM2G097043 or GRMZM5G868168 or GRMZM2G097043 or GRMZM2G177142 or GRMZM2G097043 or GRMZM2G153666 or GRMZM2G097043 or GRMZM2G310758 or GRMZM2G097043 or GRMZM2G069016 or GRMZM2G097043 or GRMZM2G141461 or GRMZM2G097043 or GRMZM2G381739 or GRMZM2G097043 or GRMZM2G414621 or GRMZM2G097043 or ocl5a or GRMZM2G097043 or GRMZM2G151444 or GRMZM2G097043 or GRMZM2G022679 or GRMZM2G097043 or GRMZM2G152057 or GRMZM2G097043 or GRMZM2G064473 or GRMZM2G097043 or GRMZM5G848138 or GRMZM2G097043 or GRMZM2G065073 or GRMZM2G097043 or GRMZM2G169704 or GRMZM2G390489 or GRMZM2G055585 or GRMZM2G390489 or GRMZM2G080825 or GRMZM2G390489 or AC198700.2_FGP004 or GRMZM2G390489 or GRMZM2G703211 or GRMZM2G390489 or GRMZM2G118063 or GRMZM2G390489 or GRMZM2G017856 or GRMZM2G390489 or GRMZM2G063478 or GRMZM2G390489 or GRMZM5G863550 or GRMZM2G390489 or GRMZM2G341698 or GRMZM2G390489 or GRMZM2G095115 or GRMZM2G390489 or GRMZM2G139600 or GRMZM2G390489 or GRMZM2G416622 or GRMZM2G390489 or GRMZM2G128333 or GRMZM2G390489 or GRMZM2G063672 or GRMZM2G390489 or GRMZM2G050003 or GRMZM2G390489 or GRMZM2G031724 or GRMZM2G390489 or GRMZM2G105682 or GRMZM2G390489 or GRMZM5G868168 or GRMZM2G390489 or GRMZM2G177142 or GRMZM2G390489 or GRMZM2G153666 or GRMZM2G390489 or GRMZM2G310758 or GRMZM2G390489 or GRMZM2G069016 or GRMZM2G390489 or GRMZM2G141461 or GRMZM2G390489 or GRMZM2G381739 or GRMZM2G390489 or GRMZM2G414621 or GRMZM2G390489 or ocl5a or GRMZM2G390489 or GRMZM2G151444 or GRMZM2G390489 or GRMZM2G022679 or GRMZM2G390489 or GRMZM2G152057 or GRMZM2G390489 or GRMZM2G064473 or GRMZM2G390489 or GRMZM5G848138 or GRMZM2G390489 or GRMZM2G065073 or GRMZM2G390489 or GRMZM2G169704 or GRMZM2G055585 or GRMZM2G080825 or GRMZM2G055585 or AC198700.2_FGP004 or GRMZM2G055585 or GRMZM2G703211 or GRMZM2G055585 or GRMZM2G118063 or GRMZM2G055585 or GRMZM2G017856 or GRMZM2G055585 or GRMZM2G063478 or GRMZM2G055585 or GRMZM5G863550 or GRMZM2G055585 or GRMZM2G341698 or GRMZM2G055585 or GRMZM2G095115 or GRMZM2G055585 or GRMZM2G139600 or GRMZM2G055585 or GRMZM2G416622 or GRMZM2G055585 or GRMZM2G128333 or GRMZM2G055585 or GRMZM2G063672 or GRMZM2G055585 or GRMZM2G050003 or GRMZM2G055585 or GRMZM2G031724 or GRMZM2G055585 or GRMZM2G105682 or GRMZM2G055585 or GRMZM5G868168 or GRMZM2G055585 or GRMZM2G177142 or GRMZM2G055585 or GRMZM2G153666 or GRMZM2G055585 or GRMZM2G310758 or GRMZM2G055585 or GRMZM2G069016 or GRMZM2G055585 or GRMZM2G141461 or GRMZM2G055585 or GRMZM2G381739 or GRMZM2G055585 or GRMZM2G414621 or GRMZM2G055585 or ocl5a or GRMZM2G055585 or GRMZM2G151444 or GRMZM2G055585 or GRMZM2G022679 or GRMZM2G055585 or GRMZM2G152057 or GRMZM2G055585 or GRMZM2G064473 or GRMZM2G055585 or GRMZM5G848138 or GRMZM2G055585 or GRMZM2G065073 or GRMZM2G055585 or GRMZM2G169704 or GRMZM2G080825 or AC198700.2_FGP004 or GRMZM2G080825 or GRMZM2G703211 or GRMZM2G080825 or GRMZM2G118063 or GRMZM2G080825 or GRMZM2G017856 or GRMZM2G080825 or GRMZM2G063478 or GRMZM2G080825 or GRMZM5G863550 or GRMZM2G080825 or GRMZM2G341698 or GRMZM2G080825 or GRMZM2G095115 or GRMZM2G080825 or GRMZM2G139600 or GRMZM2G080825 or GRMZM2G416622 or GRMZM2G080825 or GRMZM2G128333 or GRMZM2G080825 or GRMZM2G063672 or GRMZM2G080825 or GRMZM2G050003 or GRMZM2G080825 or GRMZM2G031724 or GRMZM2G080825 or GRMZM2G105682 or GRMZM2G080825 or GRMZM5G868168 or GRMZM2G080825 or GRMZM2G177142 or GRMZM2G080825 or GRMZM2G153666 or GRMZM2G080825 or GRMZM2G310758 or GRMZM2G080825 or GRMZM2G069016 or GRMZM2G080825 or GRMZM2G141461 or GRMZM2G080825 or GRMZM2G381739 or GRMZM2G080825 or GRMZM2G414621 or GRMZM2G080825 or ocl5a or GRMZM2G080825 or GRMZM2G151444 or GRMZM2G080825 or GRMZM2G022679 or GRMZM2G080825 or GRMZM2G152057 or GRMZM2G080825 or GRMZM2G064473 or GRMZM2G080825 or GRMZM5G848138 or GRMZM2G080825 or GRMZM2G065073 or GRMZM2G080825 or GRMZM2G169704 or AC198700.2_FGP004 or GRMZM2G703211 or AC198700.2_FGP004 or GRMZM2G118063 or AC198700.2_FGP004 or GRMZM2G017856 or AC198700.2_FGP004 or GRMZM2G063478 or AC198700.2_FGP004 or GRMZM5G863550 or AC198700.2_FGP004 or GRMZM2G341698 or AC198700.2_FGP004 or GRMZM2G095115 or AC198700.2_FGP004 or GRMZM2G139600 or AC198700.2_FGP004 or GRMZM2G416622 or AC198700.2_FGP004 or GRMZM2G128333 or AC198700.2_FGP004 or GRMZM2G063672 or AC198700.2_FGP004 or GRMZM2G050003 or AC198700.2_FGP004 or GRMZM2G031724 or AC198700.2_FGP004 or GRMZM2G105682 or AC198700.2_FGP004 or GRMZM5G868168 or AC198700.2_FGP004 or GRMZM2G177142 or AC198700.2_FGP004 or GRMZM2G153666 or AC198700.2_FGP004 or GRMZM2G310758 or AC198700.2_FGP004 or GRMZM2G069016 or AC198700.2_FGP004 or GRMZM2G141461 or AC198700.2_FGP004 or GRMZM2G381739 or AC198700.2_FGP004 or GRMZM2G414621 or AC198700.2_FGP004 or ocl5a or AC198700.2_FGP004 or GRMZM2G151444 or AC198700.2_FGP004 or GRMZM2G022679 or AC198700.2_FGP004 or GRMZM2G152057 or AC198700.2_FGP004 or GRMZM2G064473 or AC198700.2_FGP004 or GRMZM5G848138 or AC198700.2_FGP004 or GRMZM2G065073 or AC198700.2_FGP004 or GRMZM2G169704 or GRMZM2G703211 or GRMZM2G118063 or GRMZM2G703211 or GRMZM2G017856 or GRMZM2G703211 or GRMZM2G063478 or GRMZM2G703211 or GRMZM5G863550 or GRMZM2G703211 or GRMZM2G341698 or GRMZM2G703211 or GRMZM2G095115 or GRMZM2G703211 or GRMZM2G139600 or GRMZM2G703211 or GRMZM2G416622 or GRMZM2G703211 or GRMZM2G128333 or GRMZM2G703211 or GRMZM2G063672 or GRMZM2G703211 or GRMZM2G050003 or GRMZM2G703211 or GRMZM2G031724 or GRMZM2G703211 or GRMZM2G105682 or GRMZM2G703211 or GRMZM5G868168 or GRMZM2G703211 or GRMZM2G177142 or GRMZM2G703211 or GRMZM2G153666 or GRMZM2G703211 or GRMZM2G310758 or GRMZM2G703211 or GRMZM2G069016 or GRMZM2G703211 or GRMZM2G141461 or GRMZM2G703211 or GRMZM2G381739 or GRMZM2G703211 or GRMZM2G414621 or GRMZM2G703211 or ocl5a or GRMZM2G703211 or GRMZM2G151444 or GRMZM2G703211 or GRMZM2G022679 or GRMZM2G703211 or GRMZM2G152057 or GRMZM2G703211 or GRMZM2G064473 or GRMZM2G703211 or GRMZM5G848138 or GRMZM2G703211 or GRMZM2G065073 or GRMZM2G703211 or GRMZM2G169704 or GRMZM2G118063 or GRMZM2G017856 or GRMZM2G118063 or GRMZM2G063478 or GRMZM2G118063 or GRMZM5G863550 or GRMZM2G118063 or GRMZM2G341698 or GRMZM2G118063 or GRMZM2G095115 or GRMZM2G118063 or GRMZM2G139600 or GRMZM2G118063 or GRMZM2G416622 or GRMZM2G118063 or GRMZM2G128333 or GRMZM2G118063 or GRMZM2G063672 or GRMZM2G118063 or GRMZM2G050003 or GRMZM2G118063 or GRMZM2G031724 or GRMZM2G118063 or GRMZM2G105682 or GRMZM2G118063 or GRMZM5G868168 or GRMZM2G118063 or GRMZM2G177142 or GRMZM2G118063 or GRMZM2G153666 or GRMZM2G118063 or GRMZM2G310758 or GRMZM2G118063 or GRMZM2G069016 or GRMZM2G118063 or GRMZM2G141461 or GRMZM2G118063 or GRMZM2G381739 or GRMZM2G118063 or GRMZM2G414621 or GRMZM2G118063 or ocl5a or GRMZM2G118063 or GRMZM2G151444 or GRMZM2G118063 or GRMZM2G022679 or GRMZM2G118063 or GRMZM2G152057 or GRMZM2G118063 or GRMZM2G064473 or GRMZM2G118063 or GRMZM5G848138 or GRMZM2G118063 or GRMZM2G065073 or GRMZM2G118063 or GRMZM2G169704 or GRMZM2G017856 or GRMZM2G063478 or GRMZM2G017856 or GRMZM5G863550 or GRMZM2G017856 or GRMZM2G341698 or GRMZM2G017856 or GRMZM2G095115 or GRMZM2G017856 or GRMZM2G139600 or GRMZM2G017856 or GRMZM2G416622 or GRMZM2G017856 or GRMZM2G128333 or GRMZM2G017856 or GRMZM2G063672 or GRMZM2G017856 or GRMZM2G050003 or GRMZM2G017856 or GRMZM2G031724 or GRMZM2G017856 or GRMZM2G105682 or GRMZM2G017856 or GRMZM5G868168 or GRMZM2G017856 or GRMZM2G177142 or GRMZM2G017856 or GRMZM2G153666 or GRMZM2G017856 or GRMZM2G310758 or GRMZM2G017856 or GRMZM2G069016 or GRMZM2G017856 or GRMZM2G141461 or GRMZM2G017856 or GRMZM2G381739 or GRMZM2G017856 or GRMZM2G414621 or GRMZM2G017856 or ocl5a or GRMZM2G017856 or GRMZM2G151444 or GRMZM2G017856 or GRMZM2G022679 or GRMZM2G017856 or GRMZM2G152057 or GRMZM2G017856 or GRMZM2G064473 or GRMZM2G017856 or GRMZM5G848138 or GRMZM2G017856 or GRMZM2G065073 or GRMZM2G017856 or GRMZM2G169704 or GRMZM2G063478 or GRMZM5G863550 or GRMZM2G063478 or GRMZM2G341698 or GRMZM2G063478 or GRMZM2G095115 or GRMZM2G063478 or GRMZM2G139600 or GRMZM2G063478 or GRMZM2G416622 or GRMZM2G063478 or GRMZM2G128333 or GRMZM2G063478 or GRMZM2G063672 or GRMZM2G063478 or GRMZM2G050003 or GRMZM2G063478 or GRMZM2G031724 or GRMZM2G063478 or GRMZM2G105682 or GRMZM2G063478 or GRMZM5G868168 or GRMZM2G063478 or GRMZM2G177142 or GRMZM2G063478 or GRMZM2G153666 or GRMZM2G063478 or GRMZM2G310758 or GRMZM2G063478 or GRMZM2G069016 or GRMZM2G063478 or GRMZM2G141461 or GRMZM2G063478 or GRMZM2G381739 or GRMZM2G063478 or GRMZM2G414621 or GRMZM2G063478 or ocl5a or GRMZM2G063478 or GRMZM2G151444 or GRMZM2G063478 or GRMZM2G022679 or GRMZM2G063478 or GRMZM2G152057 or GRMZM2G063478 or GRMZM2G064473 or GRMZM2G063478 or GRMZM5G848138 or GRMZM2G063478 or GRMZM2G065073 or GRMZM2G063478 or GRMZM2G169704 or GRMZM5G863550 or GRMZM2G341698 or GRMZM5G863550 or GRMZM2G095115 or GRMZM5G863550 or GRMZM2G139600 or GRMZM5G863550 or GRMZM2G416622 or GRMZM5G863550 or GRMZM2G128333 or GRMZM5G863550 or GRMZM2G063672 or GRMZM5G863550 or GRMZM2G050003 or GRMZM5G863550 or GRMZM2G031724 or GRMZM5G863550 or GRMZM2G105682 or GRMZM5G863550 or GRMZM5G868168 or GRMZM5G863550 or GRMZM2G177142 or GRMZM5G863550 or GRMZM2G153666 or GRMZM5G863550 or GRMZM2G310758 or GRMZM5G863550 or GRMZM2G069016 or GRMZM5G863550 or GRMZM2G141461 or GRMZM5G863550 or GRMZM2G381739 or GRMZM5G863550 or GRMZM2G414621 or GRMZM5G863550 or ocl5a or GRMZM5G863550 or GRMZM2G151444 or GRMZM5G863550 or GRMZM2G022679 or GRMZM5G863550 or GRMZM2G152057 or GRMZM5G863550 or GRMZM2G064473 or GRMZM5G863550 or GRMZM5G848138 or GRMZM5G863550 or GRMZM2G065073 or GRMZM5G863550 or GRMZM2G169704 or GRMZM2G341698 or GRMZM2G095115 or GRMZM2G341698 or GRMZM2G139600 or GRMZM2G341698 or GRMZM2G416622 or GRMZM2G341698 or GRMZM2G128333 or GRMZM2G341698 or GRMZM2G063672 or GRMZM2G341698 or GRMZM2G050003 or GRMZM2G341698 or GRMZM2G031724 or GRMZM2G341698 or GRMZM2G105682 or GRMZM2G341698 or GRMZM5G868168 or GRMZM2G341698 or GRMZM2G177142 or GRMZM2G341698 or GRMZM2G153666 or GRMZM2G341698 or GRMZM2G310758 or GRMZM2G341698 or GRMZM2G069016 or GRMZM2G341698 or GRMZM2G141461 or GRMZM2G341698 or GRMZM2G381739 or GRMZM2G341698 or GRMZM2G414621 or GRMZM2G341698 or ocl5a or GRMZM2G341698 or GRMZM2G151444 or GRMZM2G341698 or GRMZM2G022679 or GRMZM2G341698 or GRMZM2G152057 or GRMZM2G341698 or GRMZM2G064473 or GRMZM2G341698 or GRMZM5G848138 or GRMZM2G341698 or GRMZM2G065073 or GRMZM2G341698 or GRMZM2G169704 or GRMZM2G095115 or GRMZM2G139600 or GRMZM2G095115 or GRMZM2G416622 or GRMZM2G095115 or GRMZM2G128333 or GRMZM2G095115 or GRMZM2G063672 or GRMZM2G095115 or GRMZM2G050003 or GRMZM2G095115 or GRMZM2G031724 or GRMZM2G095115 or GRMZM2G105682 or GRMZM2G095115 or GRMZM5G868168 or GRMZM2G095115 or GRMZM2G177142 or GRMZM2G095115 or GRMZM2G153666 or GRMZM2G095115 or GRMZM2G310758 or GRMZM2G095115 or GRMZM2G069016 or GRMZM2G095115 or GRMZM2G141461 or GRMZM2G095115 or GRMZM2G381739 or GRMZM2G095115 or GRMZM2G414621 or GRMZM2G095115 or ocl5a or GRMZM2G095115 or GRMZM2G151444 or GRMZM2G095115 or GRMZM2G022679 or GRMZM2G095115 or GRMZM2G152057 or GRMZM2G095115 or GRMZM2G064473 or GRMZM2G095115 or GRMZM5G848138 or GRMZM2G095115 or GRMZM2G065073 or GRMZM2G095115 or GRMZM2G169704 or GRMZM2G139600 or GRMZM2G416622 or GRMZM2G139600 or GRMZM2G128333 or GRMZM2G139600 or GRMZM2G063672 or GRMZM2G139600 or GRMZM2G050003 or GRMZM2G139600 or GRMZM2G031724 or GRMZM2G139600 or GRMZM2G105682 or GRMZM2G139600 or GRMZM5G868168 or GRMZM2G139600 or GRMZM2G177142 or GRMZM2G139600 or GRMZM2G153666 or GRMZM2G139600 or GRMZM2G310758 or GRMZM2G139600 or GRMZM2G069016 or GRMZM2G139600 or GRMZM2G141461 or GRMZM2G139600 or GRMZM2G381739 or GRMZM2G139600 or GRMZM2G414621 or GRMZM2G139600 or ocl5a or GRMZM2G139600 or GRMZM2G151444 or GRMZM2G139600 or GRMZM2G022679 or GRMZM2G139600 or GRMZM2G152057 or GRMZM2G139600 or GRMZM2G064473 or GRMZM2G139600 or GRMZM5G848138 or GRMZM2G139600 or GRMZM2G065073 or GRMZM2G139600 or GRMZM2G169704 or GRMZM2G416622 or GRMZM2G128333 or GRMZM2G416622 or GRMZM2G063672 or GRMZM2G416622 or GRMZM2G050003 or GRMZM2G416622 or GRMZM2G031724 or GRMZM2G416622 or GRMZM2G105682 or GRMZM2G416622 or GRMZM5G868168 or GRMZM2G416622 or GRMZM2G177142 or GRMZM2G416622 or GRMZM2G153666 or GRMZM2G416622 or GRMZM2G310758 or GRMZM2G416622 or GRMZM2G069016 or GRMZM2G416622 or GRMZM2G141461 or GRMZM2G416622 or GRMZM2G381739 or GRMZM2G416622 or GRMZM2G414621 or GRMZM2G416622 or ocl5a or GRMZM2G416622 or GRMZM2G151444 or GRMZM2G416622 or GRMZM2G022679 or GRMZM2G416622 or GRMZM2G152057 or GRMZM2G416622 or GRMZM2G064473 or GRMZM2G416622 or GRMZM5G848138 or GRMZM2G416622 or GRMZM2G065073 or GRMZM2G416622 or GRMZM2G169704 or GRMZM2G128333 or GRMZM2G063672 or GRMZM2G128333 or GRMZM2G050003 or GRMZM2G128333 or GRMZM2G031724 or GRMZM2G128333 or GRMZM2G105682 or GRMZM2G128333 or GRMZM5G868168 or GRMZM2G128333 or GRMZM2G177142 or GRMZM2G128333 or GRMZM2G153666 or GRMZM2G128333 or GRMZM2G310758 or GRMZM2G128333 or GRMZM2G069016 or GRMZM2G128333 or GRMZM2G141461 or GRMZM2G128333 or GRMZM2G381739 or GRMZM2G128333 or GRMZM2G414621 or GRMZM2G128333 or ocl5a or GRMZM2G128333 or GRMZM2G151444 or GRMZM2G128333 or GRMZM2G022679 or GRMZM2G128333 or GRMZM2G152057 or GRMZM2G128333 or GRMZM2G064473 or GRMZM2G128333 or GRMZM5G848138 or GRMZM2G128333 or GRMZM2G065073 or GRMZM2G128333 or GRMZM2G169704 or GRMZM2G063672 or GRMZM2G050003 or GRMZM2G063672 or GRMZM2G031724 or GRMZM2G063672 or GRMZM2G105682 or GRMZM2G063672 or GRMZM5G868168 or GRMZM2G063672 or GRMZM2G177142 or GRMZM2G063672 or GRMZM2G153666 or GRMZM2G063672 or GRMZM2G310758 or GRMZM2G063672 or GRMZM2G069016 or GRMZM2G063672 or GRMZM2G141461 or GRMZM2G063672 or GRMZM2G381739 or GRMZM2G063672 or GRMZM2G414621 or GRMZM2G063672 or ocl5a or GRMZM2G063672 or GRMZM2G151444 or GRMZM2G063672 or GRMZM2G022679 or GRMZM2G063672 or GRMZM2G152057 or GRMZM2G063672 or GRMZM2G064473 or GRMZM2G063672 or GRMZM5G848138 or GRMZM2G063672 or GRMZM2G065073 or GRMZM2G063672 or GRMZM2G169704 or GRMZM2G050003 or GRMZM2G031724 or GRMZM2G050003 or GRMZM2G105682 or GRMZM2G050003 or GRMZM5G868168 or GRMZM2G050003 or GRMZM2G177142 or GRMZM2G050003 or GRMZM2G153666 or GRMZM2G050003 or GRMZM2G310758 or GRMZM2G050003 or GRMZM2G069016 or GRMZM2G050003 or GRMZM2G141461 or GRMZM2G050003 or GRMZM2G381739 or GRMZM2G050003 or GRMZM2G414621 or GRMZM2G050003 or ocl5a or GRMZM2G050003 or GRMZM2G151444 or GRMZM2G050003 or GRMZM2G022679 or GRMZM2G050003 or GRMZM2G152057 or GRMZM2G050003 or GRMZM2G064473 or GRMZM2G050003 or GRMZM5G848138 or GRMZM2G050003 or GRMZM2G065073 or GRMZM2G050003 or GRMZM2G169704 or GRMZM2G031724 or GRMZM2G105682 or GRMZM2G031724 or GRMZM5G868168 or GRMZM2G031724 or GRMZM2G177142 or GRMZM2G031724 or GRMZM2G153666 or GRMZM2G031724 or GRMZM2G310758 or GRMZM2G031724 or GRMZM2G069016 or GRMZM2G031724 or GRMZM2G141461 or GRMZM2G031724 or GRMZM2G381739 or GRMZM2G031724 or GRMZM2G414621 or GRMZM2G031724 or ocl5a or GRMZM2G031724 or GRMZM2G151444 or GRMZM2G031724 or GRMZM2G022679 or GRMZM2G031724 or GRMZM2G152057 or GRMZM2G031724 or GRMZM2G064473 or GRMZM2G031724 or GRMZM5G848138 or GRMZM2G031724 or GRMZM2G065073 or GRMZM2G031724 or GRMZM2G169704 or GRMZM2G105682 or GRMZM5G868168 or GRMZM2G105682 or GRMZM2G177142 or GRMZM2G105682 or GRMZM2G153666 or GRMZM2G105682 or GRMZM2G310758 or GRMZM2G105682 or GRMZM2G069016 or GRMZM2G105682 or GRMZM2G141461 or GRMZM2G105682 or GRMZM2G381739 or GRMZM2G105682 or GRMZM2G414621 or GRMZM2G105682 or ocl5a or GRMZM2G105682 or GRMZM2G151444 or GRMZM2G105682 or GRMZM2G022679 or GRMZM2G105682 or GRMZM2G152057 or GRMZM2G105682 or GRMZM2G064473 or GRMZM2G105682 or GRMZM5G848138 or GRMZM2G105682 or GRMZM2G065073 or GRMZM2G105682 or GRMZM2G169704 or GRMZM5G868168 or GRMZM2G177142 or GRMZM5G868168 or GRMZM2G153666 or GRMZM5G868168 or GRMZM2G310758 or GRMZM5G868168 or GRMZM2G069016 or GRMZM5G868168 or GRMZM2G141461 or GRMZM5G868168 or GRMZM2G381739 or GRMZM5G868168 or GRMZM2G414621 or GRMZM5G868168 or ocl5a or GRMZM5G868168 or GRMZM2G151444 or GRMZM5G868168 or GRMZM2G022679 or GRMZM5G868168 or GRMZM2G152057 or GRMZM5G868168 or GRMZM2G064473 or GRMZM5G868168 or GRMZM5G848138 or GRMZM5G868168 or GRMZM2G065073 or GRMZM5G868168 or GRMZM2G169704 or GRMZM2G177142 or GRMZM2G153666 or GRMZM2G177142 or GRMZM2G310758 or GRMZM2G177142 or GRMZM2G069016 or GRMZM2G177142 or GRMZM2G141461 or GRMZM2G177142 or GRMZM2G381739 or GRMZM2G177142 or GRMZM2G414621 or GRMZM2G177142 or ocl5a or GRMZM2G177142 or GRMZM2G151444 or GRMZM2G177142 or GRMZM2G022679 or GRMZM2G177142 or GRMZM2G152057 or GRMZM2G177142 or GRMZM2G064473 or GRMZM2G177142 or GRMZM5G848138 or GRMZM2G177142 or GRMZM2G065073 or GRMZM2G177142 or GRMZM2G169704 or GRMZM2G153666 or GRMZM2G310758 or GRMZM2G153666 or GRMZM2G069016 or GRMZM2G153666 or GRMZM2G141461 or GRMZM2G153666 or GRMZM2G381739 or GRMZM2G153666 or GRMZM2G414621 or GRMZM2G153666 or ocl5a or GRMZM2G153666 or GRMZM2G151444 or GRMZM2G153666 or GRMZM2G022679 or GRMZM2G153666 or GRMZM2G152057 or GRMZM2G153666 or GRMZM2G064473 or GRMZM2G153666 or GRMZM5G848138 or GRMZM2G153666 or GRMZM2G065073 or GRMZM2G153666 or GRMZM2G169704 or GRMZM2G310758 or GRMZM2G069016 or GRMZM2G310758 or GRMZM2G141461 or GRMZM2G310758 or GRMZM2G381739 or GRMZM2G310758 or GRMZM2G414621 or GRMZM2G310758 or ocl5a or GRMZM2G310758 or GRMZM2G151444 or GRMZM2G310758 or GRMZM2G022679 or GRMZM2G310758 or GRMZM2G152057 or GRMZM2G310758 or GRMZM2G064473 or GRMZM2G310758 or GRMZM5G848138 or GRMZM2G310758 or GRMZM2G065073 or GRMZM2G310758 or GRMZM2G169704 or GRMZM2G069016 or GRMZM2G141461 or GRMZM2G069016 or GRMZM2G381739 or GRMZM2G069016 or GRMZM2G414621 or GRMZM2G069016 or ocl5a or GRMZM2G069016 or GRMZM2G151444 or GRMZM2G069016 or GRMZM2G022679 or GRMZM2G069016 or GRMZM2G152057 or GRMZM2G069016 or GRMZM2G064473 or GRMZM2G069016 or GRMZM5G848138 or GRMZM2G069016 or GRMZM2G065073 or GRMZM2G069016 or GRMZM2G169704 or GRMZM2G141461 or GRMZM2G381739 or GRMZM2G141461 or GRMZM2G414621 or GRMZM2G141461 or ocl5a or GRMZM2G141461 or GRMZM2G151444 or GRMZM2G141461 or GRMZM2G022679 or GRMZM2G141461 or GRMZM2G152057 or GRMZM2G141461 or GRMZM2G064473 or GRMZM2G141461 or GRMZM5G848138 or GRMZM2G141461 or GRMZM2G065073 or GRMZM2G141461 or GRMZM2G169704 or GRMZM2G381739 or GRMZM2G414621 or GRMZM2G381739 or ocl5a or GRMZM2G381739 or GRMZM2G151444 or GRMZM2G381739 or GRMZM2G022679 or GRMZM2G381739 or GRMZM2G152057 or GRMZM2G381739 or GRMZM2G064473 or GRMZM2G381739 or GRMZM5G848138 or GRMZM2G381739 or GRMZM2G065073 or GRMZM2G381739 or GRMZM2G169704 or GRMZM2G414621 or ocl5a or GRMZM2G414621 or GRMZM2G151444 or GRMZM2G414621 or GRMZM2G022679 or GRMZM2G414621 or GRMZM2G152057 or GRMZM2G414621 or GRMZM2G064473 or GRMZM2G414621 or GRMZM5G848138 or GRMZM2G414621 or GRMZM2G065073 or GRMZM2G414621 or GRMZM2G169704 or ocl5a or GRMZM2G151444 or ocl5a or GRMZM2G022679 or ocl5a or GRMZM2G152057 or ocl5a or GRMZM2G064473 or ocl5a or GRMZM5G848138 or ocl5a or GRMZM2G065073 or ocl5a or GRMZM2G169704 or GRMZM2G151444 or GRMZM2G022679 or GRMZM2G151444 or GRMZM2G152057 or GRMZM2G151444 or GRMZM2G064473 or GRMZM2G151444 or GRMZM5G848138 or GRMZM2G151444 or GRMZM2G065073 or GRMZM2G151444 or GRMZM2G169704 or GRMZM2G022679 or GRMZM2G152057 or GRMZM2G022679 or GRMZM2G064473 or GRMZM2G022679 or GRMZM5G848138 or GRMZM2G022679 or GRMZM2G065073 or GRMZM2G022679 or GRMZM2G169704 or GRMZM2G152057 or GRMZM2G064473 or GRMZM2G152057 or GRMZM5G848138 or GRMZM2G152057 or GRMZM2G065073 or GRMZM2G152057 or GRMZM2G169704 or GRMZM2G064473 or GRMZM5G848138 or GRMZM2G064473 or GRMZM2G065073 or GRMZM2G064473 or GRMZM2G169704 or GRMZM5G848138 or GRMZM2G065073 or GRMZM5G848138 or GRMZM2G169704 or GRMZM2G065073 or GRMZM2G169704

1212. L-Ornithine 2-oxo-acid aminotransferase (rev) (R01343[c]_REV)
   L-Glutamate 5-Semialdehyde + Amino-Acids-20 -> L-Ornithine + 2-Oxo Acid  (cytosol)
   Genes: GRMZM2G080828

1213. L-Ornithine 2-oxo-acid aminotransferase (fwd) (R01343[c]_FWD)
   L-Ornithine + 2-Oxo Acid -> L-Glutamate 5-Semialdehyde + Amino-Acids-20  (cytosol)
   Genes: GRMZM2G080828

1214. 2-oxo-acid carboxy-lyase (aldehyde-forming) (fwd) (R00636[c]_FWD)
   2-Oxo Acid -> CO2 + Aldehyde  (cytosol)
   Genes: AC197705.4_FG or GRMZM2G438178 or pdc2 or GRMZM2G438178 or pdc1 or GRMZM2G438178 or GRMZM2G434792 or GRMZM2G438178 or GRMZM2G038170 or GRMZM2G438178 or pdc3 or pdc2 or pdc1 or pdc2 or GRMZM2G434792 or pdc2 or GRMZM2G038170 or pdc2 or pdc3 or pdc1 or GRMZM2G434792 or pdc1 or GRMZM2G038170 or pdc1 or pdc3 or GRMZM2G434792 or GRMZM2G038170 or GRMZM2G434792 or pdc3 or GRMZM2G038170 or pdc3

1215. (rev) (MR00675[c]_REV)
   Aldehyde + Ammonia + Hydrogen Peroxide -> Primary-Amines + H2O + Oxygen  (cytosol)
   Genes: GRMZM2G359298 or GRMZM2G145204 or GRMZM2G359298 or GRMZM2G009114 or GRMZM2G359298 or GRMZM2G173729 or GRMZM2G359298 or AC186500.3_FGP001 or GRMZM2G359298 or GRMZM2G139028 or GRMZM2G359298 or AC197757.3_FGP003 or GRMZM2G359298 or GRMZM2G430115 or GRMZM2G359298 or GRMZM2G042660 or GRMZM2G359298 or GRMZM2G473915 or GRMZM2G359298 or GRMZM2G147884 or GRMZM2G145204 or GRMZM2G009114 or GRMZM2G145204 or GRMZM2G173729 or GRMZM2G145204 or AC186500.3_FGP001 or GRMZM2G145204 or GRMZM2G139028 or GRMZM2G145204 or AC197757.3_FGP003 or GRMZM2G145204 or GRMZM2G430115 or GRMZM2G145204 or GRMZM2G042660 or GRMZM2G145204 or GRMZM2G473915 or GRMZM2G145204 or GRMZM2G147884 or GRMZM2G009114 or GRMZM2G173729 or GRMZM2G009114 or AC186500.3_FGP001 or GRMZM2G009114 or GRMZM2G139028 or GRMZM2G009114 or AC197757.3_FGP003 or GRMZM2G009114 or GRMZM2G430115 or GRMZM2G009114 or GRMZM2G042660 or GRMZM2G009114 or GRMZM2G473915 or GRMZM2G009114 or GRMZM2G147884 or GRMZM2G173729 or AC186500.3_FGP001 or GRMZM2G173729 or GRMZM2G139028 or GRMZM2G173729 or AC197757.3_FGP003 or GRMZM2G173729 or GRMZM2G430115 or GRMZM2G173729 or GRMZM2G042660 or GRMZM2G173729 or GRMZM2G473915 or GRMZM2G173729 or GRMZM2G147884 or AC186500.3_FGP001 or GRMZM2G139028 or AC186500.3_FGP001 or AC197757.3_FGP003 or AC186500.3_FGP001 or GRMZM2G430115 or AC186500.3_FGP001 or GRMZM2G042660 or AC186500.3_FGP001 or GRMZM2G473915 or AC186500.3_FGP001 or GRMZM2G147884 or GRMZM2G139028 or AC197757.3_FGP003 or GRMZM2G139028 or GRMZM2G430115 or GRMZM2G139028 or GRMZM2G042660 or GRMZM2G139028 or GRMZM2G473915 or GRMZM2G139028 or GRMZM2G147884 or AC197757.3_FGP003 or GRMZM2G430115 or AC197757.3_FGP003 or GRMZM2G042660 or AC197757.3_FGP003 or GRMZM2G473915 or AC197757.3_FGP003 or GRMZM2G147884 or GRMZM2G430115 or GRMZM2G042660 or GRMZM2G430115 or GRMZM2G473915 or GRMZM2G430115 or GRMZM2G147884 or GRMZM2G042660 or GRMZM2G473915 or GRMZM2G042660 or GRMZM2G147884 or GRMZM2G473915 or GRMZM2G147884

1216. (fwd) (MR00675[c]_FWD)
   Primary-Amines + H2O + Oxygen -> Aldehyde + Ammonia + Hydrogen Peroxide  (cytosol)
   Genes: GRMZM2G359298 or GRMZM2G145204 or GRMZM2G359298 or GRMZM2G009114 or GRMZM2G359298 or GRMZM2G173729 or GRMZM2G359298 or AC186500.3_FGP001 or GRMZM2G359298 or GRMZM2G139028 or GRMZM2G359298 or AC197757.3_FGP003 or GRMZM2G359298 or GRMZM2G430115 or GRMZM2G359298 or GRMZM2G042660 or GRMZM2G359298 or GRMZM2G473915 or GRMZM2G359298 or GRMZM2G147884 or GRMZM2G145204 or GRMZM2G009114 or GRMZM2G145204 or GRMZM2G173729 or GRMZM2G145204 or AC186500.3_FGP001 or GRMZM2G145204 or GRMZM2G139028 or GRMZM2G145204 or AC197757.3_FGP003 or GRMZM2G145204 or GRMZM2G430115 or GRMZM2G145204 or GRMZM2G042660 or GRMZM2G145204 or GRMZM2G473915 or GRMZM2G145204 or GRMZM2G147884 or GRMZM2G009114 or GRMZM2G173729 or GRMZM2G009114 or AC186500.3_FGP001 or GRMZM2G009114 or GRMZM2G139028 or GRMZM2G009114 or AC197757.3_FGP003 or GRMZM2G009114 or GRMZM2G430115 or GRMZM2G009114 or GRMZM2G042660 or GRMZM2G009114 or GRMZM2G473915 or GRMZM2G009114 or GRMZM2G147884 or GRMZM2G173729 or AC186500.3_FGP001 or GRMZM2G173729 or GRMZM2G139028 or GRMZM2G173729 or AC197757.3_FGP003 or GRMZM2G173729 or GRMZM2G430115 or GRMZM2G173729 or GRMZM2G042660 or GRMZM2G173729 or GRMZM2G473915 or GRMZM2G173729 or GRMZM2G147884 or AC186500.3_FGP001 or GRMZM2G139028 or AC186500.3_FGP001 or AC197757.3_FGP003 or AC186500.3_FGP001 or GRMZM2G430115 or AC186500.3_FGP001 or GRMZM2G042660 or AC186500.3_FGP001 or GRMZM2G473915 or AC186500.3_FGP001 or GRMZM2G147884 or GRMZM2G139028 or AC197757.3_FGP003 or GRMZM2G139028 or GRMZM2G430115 or GRMZM2G139028 or GRMZM2G042660 or GRMZM2G139028 or GRMZM2G473915 or GRMZM2G139028 or GRMZM2G147884 or AC197757.3_FGP003 or GRMZM2G430115 or AC197757.3_FGP003 or GRMZM2G042660 or AC197757.3_FGP003 or GRMZM2G473915 or AC197757.3_FGP003 or GRMZM2G147884 or GRMZM2G430115 or GRMZM2G042660 or GRMZM2G430115 or GRMZM2G473915 or GRMZM2G430115 or GRMZM2G147884 or GRMZM2G042660 or GRMZM2G473915 or GRMZM2G042660 or GRMZM2G147884 or GRMZM2G473915 or GRMZM2G147884

1217. 2-oxo-acid carboxy-lyase (aldehyde-forming) (rev) (R00636[c]_REV)
   CO2 + Aldehyde -> 2-Oxo Acid  (cytosol)
   Genes: AC197705.4_FG or GRMZM2G438178 or pdc2 or GRMZM2G438178 or pdc1 or GRMZM2G438178 or GRMZM2G434792 or GRMZM2G438178 or GRMZM2G038170 or GRMZM2G438178 or pdc3 or pdc2 or pdc1 or pdc2 or GRMZM2G434792 or pdc2 or GRMZM2G038170 or pdc2 or pdc3 or pdc1 or GRMZM2G434792 or pdc1 or GRMZM2G038170 or pdc1 or pdc3 or GRMZM2G434792 or GRMZM2G038170 or GRMZM2G434792 or pdc3 or GRMZM2G038170 or pdc3

1218. RCH2NH2 oxygen oxidoreductase(deaminating)(flavin-containing)|RCH2NH2 oxygen oxidoreductase (deaminating) (copper-containing) (rev) (R01853[c]_REV)
   Ammonia + Hydrogen Peroxide + Aldehyde -> Aliphatic-Amines + H2O + Oxygen  (cytosol)
   Genes: GRMZM2G359298 or GRMZM2G145204 or GRMZM2G359298 or GRMZM2G009114 or GRMZM2G359298 or GRMZM2G173729 or GRMZM2G359298 or AC186500.3_FGP001 or GRMZM2G359298 or GRMZM2G139028 or GRMZM2G359298 or AC197757.3_FGP003 or GRMZM2G359298 or GRMZM2G430115 or GRMZM2G359298 or GRMZM2G042660 or GRMZM2G359298 or GRMZM2G473915 or GRMZM2G359298 or GRMZM2G147884 or GRMZM2G145204 or GRMZM2G009114 or GRMZM2G145204 or GRMZM2G173729 or GRMZM2G145204 or AC186500.3_FGP001 or GRMZM2G145204 or GRMZM2G139028 or GRMZM2G145204 or AC197757.3_FGP003 or GRMZM2G145204 or GRMZM2G430115 or GRMZM2G145204 or GRMZM2G042660 or GRMZM2G145204 or GRMZM2G473915 or GRMZM2G145204 or GRMZM2G147884 or GRMZM2G009114 or GRMZM2G173729 or GRMZM2G009114 or AC186500.3_FGP001 or GRMZM2G009114 or GRMZM2G139028 or GRMZM2G009114 or AC197757.3_FGP003 or GRMZM2G009114 or GRMZM2G430115 or GRMZM2G009114 or GRMZM2G042660 or GRMZM2G009114 or GRMZM2G473915 or GRMZM2G009114 or GRMZM2G147884 or GRMZM2G173729 or AC186500.3_FGP001 or GRMZM2G173729 or GRMZM2G139028 or GRMZM2G173729 or AC197757.3_FGP003 or GRMZM2G173729 or GRMZM2G430115 or GRMZM2G173729 or GRMZM2G042660 or GRMZM2G173729 or GRMZM2G473915 or GRMZM2G173729 or GRMZM2G147884 or AC186500.3_FGP001 or GRMZM2G139028 or AC186500.3_FGP001 or AC197757.3_FGP003 or AC186500.3_FGP001 or GRMZM2G430115 or AC186500.3_FGP001 or GRMZM2G042660 or AC186500.3_FGP001 or GRMZM2G473915 or AC186500.3_FGP001 or GRMZM2G147884 or GRMZM2G139028 or AC197757.3_FGP003 or GRMZM2G139028 or GRMZM2G430115 or GRMZM2G139028 or GRMZM2G042660 or GRMZM2G139028 or GRMZM2G473915 or GRMZM2G139028 or GRMZM2G147884 or AC197757.3_FGP003 or GRMZM2G430115 or AC197757.3_FGP003 or GRMZM2G042660 or AC197757.3_FGP003 or GRMZM2G473915 or AC197757.3_FGP003 or GRMZM2G147884 or GRMZM2G430115 or GRMZM2G042660 or GRMZM2G430115 or GRMZM2G473915 or GRMZM2G430115 or GRMZM2G147884 or GRMZM2G042660 or GRMZM2G473915 or GRMZM2G042660 or GRMZM2G147884 or GRMZM2G473915 or GRMZM2G147884